Cardiolipin Biosynthesis CL(20:2(11Z,14Z)/18:4(6Z,9Z,12Z,15Z)/14:0/18:2(9Z,12Z)) (SMP0325963)

Organism: Mus musculus
Category: Metabolite Pathway / Metabolic

Summary
Cardiolipin (CL) is an important component of the inner mitochondrial membrane where it constitutes about 20% of the total lipid composition. It is essential for the optimal function of numerous enzymes that are involved in mitochondrial energy metabolism (Wikipedia). Cardiolipin biosynthesis occurs mainly in the mitochondria, but there also exists an alternative synthesis route for CDP-diacylglycerol that takes place in the endoplasmic reticulum. This second route may supplement this pathway. All membrane-localized enzymes are coloured dark green in the image. First, dihydroxyacetone phosphate (or glycerone phosphate) from glycolysis is used by the cytosolic enzyme glycerol-3-phosphate dehydrogenase [NAD(+)] to synthesize sn-glycerol 3-phosphate. Second, the mitochondrial outer membrane enzyme glycerol-3-phosphate acyltransferase esterifies an acyl-group to the sn-1 position of sn-glycerol 3-phosphate to form 1-acyl-sn-glycerol 3-phosphate (lysophosphatidic acid or LPA). Third, the enzyme 1-acyl-sn-glycerol-3-phosphate acyltransferase converts LPA into phosphatidic acid (PA or 1,2-diacyl-sn-glycerol 3-phosphate) by esterifying an acyl-group to the sn-2 position of the glycerol backbone. PA is then transferred to the inner mitochondrial membrane to continue cardiolipin synthesis. Fourth, magnesium-dependent phosphatidate cytidylyltransferase catalyzes the conversion of PA into CDP-diacylglycerol. Fifth, CDP-diacylglycerol--glycerol-3-phosphate 3-phosphatidyltransferase synthesizes phosphatidylglycerophosphate (PGP). Sixth, phosphatidylglycerophosphatase and protein-tyrosine phosphatase dephosphorylates PGP to form phosphatidylglycerol (PG). Last, cardiolipin synthase catalyzes the synthesis of cardiolipin by transferring a phosphatidyl group from a second CDP-diacylglycerol to PG. It requires a divalent metal cation cofactor.

References
PMID 3027100, PMID 3755721, PMID 3015943, PMID 1721057, PMID 16682971, PMID 16141072